bin1 (pavan-kumar-s/community_modelling): androstenedione degradation
Organism: an organism or community that the file does not name
38 reactions and 11 genes.

1. Succinyl-CoA:acetyl-CoA C-acyltransferase, EC 2.3.1.16
   CoA + 3-Oxoadipyl-CoA → Acetyl-CoA + Succinyl-CoA  (cytosol)
   Genes: NODE_1_27610_28917 or NODE_1_1419717_1420889 or NODE_1_826870_828063 or NODE_1_1290688_1289486 or NODE_2_265083_263920 or NODE_32_81597_80437 or NODE_43_6507_7667

2. acetyl-CoA:propanoyl-CoA 2-C-acetyltransferase, EC 2.3.1.16
   Acetyl-CoA + Propionyl-CoA ⇌ CoA + 2-Methylacetoacetyl-CoA  (cytosol)
   Genes: NODE_1_27610_28917 or NODE_1_1419717_1420889 or NODE_1_826870_828063 or NODE_1_1290688_1289486 or NODE_2_265083_263920 or NODE_32_81597_80437 or NODE_43_6507_7667

3. butanoyl-CoA:acetyl-CoA C-butanoyltransferase, EC 2.3.1.16, 2.3.1.9
   Acetyl-CoA + Butyryl-CoA ⇌ CoA + 3-Oxohexanoyl-CoA  (cytosol)
   Genes: NODE_1_27610_28917 or NODE_1_1419717_1420889 or NODE_1_826870_828063 or NODE_1_1290688_1289486 or NODE_2_265083_263920 or NODE_32_81597_80437 or NODE_43_6507_7667

4. (S)-Hydroxyhexanoyl-CoA:NAD+ oxidoreductase, EC 1.1.1.35
   NAD + (S)-Hydroxyhexanoyl-CoA ⇌ H+ + NADH + 3-Oxohexanoyl-CoA  (cytosol)
   Genes: (NODE_1_28920_31061 or NODE_32_83796_81610 or NODE_43_4308_6494) and NODE_1_825034_826449

5. Octanoyl-CoA:acetyl-CoA C-acyltransferase, EC 2.3.1.16
   Acetyl-CoA + Octanoyl-CoA ⇌ CoA + 3-Oxodecanoyl-CoA  (cytosol)
   Genes: NODE_1_27610_28917 or NODE_1_1419717_1420889 or NODE_1_826870_828063 or NODE_1_1290688_1289486 or NODE_2_265083_263920 or NODE_32_81597_80437 or NODE_43_6507_7667

6. (S)-Hydroxydecanoyl-CoA:NAD+ oxidoreductase, EC 1.1.1.35
   NAD + (S)-Hydroxydecanoyl-CoA ⇌ H+ + NADH + 3-Oxodecanoyl-CoA  (cytosol)
   Genes: (NODE_1_28920_31061 or NODE_32_83796_81610 or NODE_43_4308_6494) and NODE_1_825034_826449

7. myristoyl-CoA:acetylCoA C-myristoyltransferase, EC 2.3.1.16
   Acetyl-CoA + Myristoyl-CoA ⇌ CoA + 3-Oxopalmitoyl-CoA  (cytosol)
   Genes: NODE_1_27610_28917 or NODE_1_1419717_1420889 or NODE_1_826870_828063 or NODE_1_1290688_1289486 or NODE_2_265083_263920 or NODE_32_81597_80437 or NODE_43_6507_7667

8. (S)-3-Hydroxyhexadecanoyl-CoA:NAD+ oxidoreductase, EC 1.1.1.35
   NAD + (S)-3-Hydroxyhexadecanoyl-CoA ⇌ H+ + NADH + 3-Oxopalmitoyl-CoA  (cytosol)
   Genes: (NODE_1_28920_31061 or NODE_32_83796_81610 or NODE_43_4308_6494) and NODE_1_825034_826449

9. Decanoyl-CoA:acetyl-CoA C-acyltransferase, EC 2.3.1.16
   Acetyl-CoA + Decanoyl-CoA ⇌ CoA + 3-Oxododecanoyl-CoA  (cytosol)
   Genes: NODE_1_27610_28917 or NODE_1_1419717_1420889 or NODE_1_826870_828063 or NODE_1_1290688_1289486 or NODE_2_265083_263920 or NODE_32_81597_80437 or NODE_43_6507_7667

10. (S)-3-Hydroxydodecanoyl-CoA:NAD+ oxidoreductase, EC 1.1.1.35
   NAD + (S)-3-Hydroxydodecanoyl-CoA ⇌ H+ + NADH + 3-Oxododecanoyl-CoA  (cytosol)
   Genes: (NODE_1_28920_31061 or NODE_32_83796_81610 or NODE_43_4308_6494) and NODE_1_825034_826449

11. Hexanoyl-CoA:acetyl-CoA C-acyltransferase, EC 2.3.1.16
   Acetyl-CoA + Hexanoyl-CoA ⇌ CoA + 3-Oxooctanoyl-CoA  (cytosol)
   Genes: NODE_1_27610_28917 or NODE_1_1419717_1420889 or NODE_1_826870_828063 or NODE_1_1290688_1289486 or NODE_2_265083_263920 or NODE_32_81597_80437 or NODE_43_6507_7667

12. (S)-Hydroxyoctanoyl-CoA:NAD+ oxidoreductase, EC 1.1.1.35
   NAD + (S)-Hydroxyoctanoyl-CoA ⇌ H+ + NADH + 3-Oxooctanoyl-CoA  (cytosol)
   Genes: (NODE_1_28920_31061 or NODE_32_83796_81610 or NODE_43_4308_6494) and NODE_1_825034_826449

13. rxn03796, EC 2.3.1.16
   CoA + Benzoyl acetyl-CoA ⇌ H+ + Acetyl-CoA + Benzoyl-CoA  (cytosol)
   Genes: NODE_1_27610_28917 or NODE_1_1419717_1420889 or NODE_1_826870_828063 or NODE_1_1290688_1289486 or NODE_2_265083_263920 or NODE_32_81597_80437 or NODE_43_6507_7667

14. Acyl-CoA:acetyl-CoA C-acyltransferase, EC 2.3.1.16
   Acetyl-CoA + Acyl-CoA ⇌ CoA + 3-Oxoacyl-CoA  (cytosol)
   Genes: NODE_1_27610_28917 or NODE_1_1419717_1420889 or NODE_1_826870_828063 or NODE_1_1290688_1289486 or NODE_2_265083_263920 or NODE_32_81597_80437 or NODE_43_6507_7667

15. (3S)-3-Hydroxyacyl-CoA:NAD+ oxidoreductase, EC 1.1.1.35
   NAD + (S)-3-Hydroxyacyl-CoA ⇌ H+ + NADH + 3-Oxoacyl-CoA  (cytosol)
   Genes: (NODE_1_28920_31061 or NODE_32_83796_81610 or NODE_43_4308_6494) and NODE_1_825034_826449

16. Lauroyl-CoA:acetyl-CoA C-acyltransferase, EC 2.3.1.16
   Acetyl-CoA + Lauroyl-CoA ⇌ CoA + 3-Oxotetradecanoyl-CoA  (cytosol)
   Genes: NODE_1_27610_28917 or NODE_1_1419717_1420889 or NODE_1_826870_828063 or NODE_1_1290688_1289486 or NODE_2_265083_263920 or NODE_32_81597_80437 or NODE_43_6507_7667

17. (S)-3-Hydroxytetradecanoyl-CoA:NAD+ oxidoreductase, EC 1.1.1.35
   H+ + NADH + 3-Oxotetradecanoyl-CoA → NAD + (S)-3-Hydroxytetradecanoyl-CoA  (cytosol)
   Genes: (NODE_1_28920_31061 or NODE_32_83796_81610 or NODE_43_4308_6494) and NODE_1_825034_826449

18. rxn07681, EC 2.3.1.16
   Acetyl-CoA + OPC6-CoA ⇌ CoA + 3-Oxo-OPC8-CoA  (cytosol)
   Genes: NODE_1_27610_28917 or NODE_1_1419717_1420889 or NODE_1_826870_828063 or NODE_1_1290688_1289486 or NODE_2_265083_263920 or NODE_32_81597_80437 or NODE_43_6507_7667

19. rxn07680, EC 1.1.1.35
   NAD + 3-Hydroxy-OPC8-CoA ⇌ H+ + NADH + 3-Oxo-OPC8-CoA  (cytosol)
   Genes: (NODE_1_28920_31061 or NODE_32_83796_81610 or NODE_43_4308_6494) and NODE_1_825034_826449

20. rxn07685, EC 2.3.1.16
   Acetyl-CoA + OPC4-CoA ⇌ CoA + 3-Oxo-OPC6-CoA  (cytosol)
   Genes: NODE_1_27610_28917 or NODE_1_1419717_1420889 or NODE_1_826870_828063 or NODE_1_1290688_1289486 or NODE_2_265083_263920 or NODE_32_81597_80437 or NODE_43_6507_7667

21. rxn07684, EC 1.1.1.35
   NAD + 3-Hydroxy-OPC6-CoA ⇌ H+ + NADH + 3-Oxo-OPC6-CoA  (cytosol)
   Genes: (NODE_1_28920_31061 or NODE_32_83796_81610 or NODE_43_4308_6494) and NODE_1_825034_826449

22. rxn07689, EC 2.3.1.16
   Acetyl-CoA + (+)-7-Isojasmonic acid CoA ⇌ CoA + 3-Oxo-OPC4-CoA  (cytosol)
   Genes: NODE_1_27610_28917 or NODE_1_1419717_1420889 or NODE_1_826870_828063 or NODE_1_1290688_1289486 or NODE_2_265083_263920 or NODE_32_81597_80437 or NODE_43_6507_7667

23. rxn07688, EC 1.1.1.35
   NAD + 3-Hydroxy-OPC4-CoA ⇌ H+ + NADH + 3-Oxo-OPC4-CoA  (cytosol)
   Genes: (NODE_1_28920_31061 or NODE_32_83796_81610 or NODE_43_4308_6494) and NODE_1_825034_826449

24. rxn07727, EC 2.3.1.16
   Acetyl-CoA + (4Z,7Z,10Z,13Z,16Z,19Z)-Docosahexaenoyl-CoA ⇌ CoA + (6Z,9Z,12Z,15Z,18Z,21Z)-3-Oxotetracosahexa-6,9,12,15,18,21-enoyl-CoA  (cytosol)
   Genes: NODE_1_27610_28917 or NODE_1_1419717_1420889 or NODE_1_826870_828063 or NODE_1_1290688_1289486 or NODE_2_265083_263920 or NODE_32_81597_80437 or NODE_43_6507_7667

25. rxn07743, EC 2.3.1.16
   Acetyl-CoA + (4Z,7Z,10Z,13Z,16Z)-Docosapentaenoyl-CoA ⇌ CoA + (6Z,9Z,12Z,15Z,18Z)-3-Oxotetracosapenta-6,9,12,15,18-enoyl-CoA  (cytosol)
   Genes: NODE_1_27610_28917 or NODE_1_1419717_1420889 or NODE_1_826870_828063 or NODE_1_1290688_1289486 or NODE_2_265083_263920 or NODE_32_81597_80437 or NODE_43_6507_7667

26. 7-methyl-3-oxo-6-octenoyl-CoA:acetyl-CoA C-acyltransferase, EC 2.3.1.16
   CoA + 7-Methyl-3-oxo-6-octenoyl-CoA ⇌ Acetyl-CoA + 5-Methylhex-4-enoyl-CoA  (cytosol)
   Genes: NODE_1_27610_28917 or NODE_1_1419717_1420889 or NODE_1_826870_828063 or NODE_1_1290688_1289486 or NODE_2_265083_263920 or NODE_32_81597_80437 or NODE_43_6507_7667

27. 3-methylcrotonyl-CoA:acetyl-CoA C-acyltransferase, EC 2.3.1.16
   CoA + 5-Methyl-3-oxo-4-hexenoyl-CoA ⇌ H+ + Acetyl-CoA + Dimethylacryloyl-CoA  (cytosol)
   Genes: NODE_1_27610_28917 or NODE_1_1419717_1420889 or NODE_1_826870_828063 or NODE_1_1290688_1289486 or NODE_2_265083_263920 or NODE_32_81597_80437 or NODE_43_6507_7667

28. (S)-3-Hydroxybutanoyl-CoA:NAD+ oxidoreductase, EC 1.1.1.35
   NAD + (S)-3-Hydroxybutyryl-CoA ⇌ H+ + NADH + Acetoacetyl-CoA  (cytosol)
   Genes: (NODE_1_28920_31061 or NODE_32_83796_81610 or NODE_43_4308_6494) and NODE_1_825034_826449

29. 3alpha,7alpha,24-trihydroxy-5beta-cholestanoyl-CoA:NAD+ oxidoreductase, EC 1.1.1.35
   NAD + 3alpha,7alpha,24-Trihydroxy-5beta-cholestanoyl-CoA ⇌ H+ + NADH + 3alpha,7alpha-Dihydroxy-5beta-24-oxocholestanoyl-CoA  (cytosol)
   Genes: (NODE_1_28920_31061 or NODE_32_83796_81610 or NODE_43_4308_6494) and NODE_1_825034_826449

30. acetyl-CoA C-acyltransferase, putative / 3-ketoacyl-CoA thiolase, putative, EC 2.3.1.16
   CoA + 3alpha,7alpha-Dihydroxy-5beta-24-oxocholestanoyl-CoA → Propionyl-CoA + Chenodeoxyglycocholoyl-CoA  (cytosol)
   Genes: NODE_1_27610_28917 or NODE_1_1419717_1420889 or NODE_1_826870_828063 or NODE_1_1290688_1289486 or NODE_2_265083_263920 or NODE_32_81597_80437 or NODE_43_6507_7667

31. 3alpha,7alpha,12alpha,24-tetrahydroxy-5beta-cholestanoyl-CoA:NAD+ oxidoreductase, EC 1.1.1.35
   NAD + 3alpha,7alpha,12alpha,24-Tetrahydroxy-5beta-cholestanoyl-CoA ⇌ H+ + NADH + 3alpha,7alpha,12alpha-Trihydroxy-5beta-24-oxocholestanoyl-CoA  (cytosol)
   Genes: (NODE_1_28920_31061 or NODE_32_83796_81610 or NODE_43_4308_6494) and NODE_1_825034_826449

32. 3alpha,7alpha,12alpha,24-tetrahydroxy-5beta-cholestanoyl-CoA:NAD+ oxidoreductase, EC 1.1.1.35
   NAD + (24R,25R)-3alpha,7alpha,12alpha,24-Tetrahydroxy-5beta-cholestan-26- oyl-CoA ⇌ H+ + NADH + 3alpha,7alpha,12alpha-Trihydroxy-5beta-24-oxocholestanoyl-CoA  (cytosol)
   Genes: (NODE_1_28920_31061 or NODE_32_83796_81610 or NODE_43_4308_6494) and NODE_1_825034_826449

33. (3S)-3-Hydroxyacyl-CoA:NAD+ oxidoreductase, EC 1.1.1.35
   NAD + (Hydroxymethylphenyl)succinyl-CoA ⇌ H+ + NADH + Benzoylsuccinyl-CoA  (cytosol)
   Genes: (NODE_1_28920_31061 or NODE_32_83796_81610 or NODE_43_4308_6494) and NODE_1_825034_826449

34. (S)-3-hydroxyacyl-CoA:NAD+ oxidoreductase, EC 1.1.1.35
   H+ + NADH + 3-Oxoadipyl-CoA → NAD + (3S)-3-Hydroxyadipyl-CoA  (cytosol)
   Genes: (NODE_1_28920_31061 or NODE_32_83796_81610 or NODE_43_4308_6494) and NODE_1_825034_826449

35. 3-hydroxy-5-methylhex-4-enoyl-CoA:NAD+ oxidoreductase, EC 1.1.1.35
   NAD + 3-Hydroxy-5-methylhex-4-enoyl-CoA ⇌ H+ + NADH + 5-Methyl-3-oxo-4-hexenoyl-CoA  (cytosol)
   Genes: (NODE_1_28920_31061 or NODE_32_83796_81610 or NODE_43_4308_6494) and NODE_1_825034_826449

36. 3-hydroxyacyl-CoA dehydrogenase (3-oxooctadecanoyl-CoA), EC 1.1.1.35
   NAD + (S)-3-Hydroxyoctadecanoyl-CoA → H+ + NADH + 3-Oxostearoyl-CoA  (cytosol)
   Genes: (NODE_1_28920_31061 or NODE_32_83796_81610 or NODE_43_4308_6494) and NODE_1_825034_826449

37. 3-ketoacyl-CoA thiolase, EC 2.3.1.16
   CoA + 3-Oxostearoyl-CoA → H+ + Acetyl-CoA + Palmitoyl-CoA  (cytosol)
   Genes: NODE_1_27610_28917 or NODE_1_1419717_1420889 or NODE_1_826870_828063 or NODE_1_1290688_1289486 or NODE_2_265083_263920 or NODE_32_81597_80437 or NODE_43_6507_7667

38. 3-Hydroxy-2-methylpropanoate:NAD+ oxidoreductase, EC 1.1.1.35
   NAD + (2R)-3-hydroxy-2-methylpropanoate ⇌ H+ + NADH + (2S)-2-methyl-3-oxopropanoate  (cytosol)
   Genes: (NODE_1_28920_31061 or NODE_32_83796_81610 or NODE_43_4308_6494) and NODE_1_825034_826449